One subsystem of iMM904_NADcorrected_1127_FTHFLm_YPEtoh (tlawrence3/Tasmanian-Devil), a genome-scale metabolic model of Saccharomyces cerevisiae S288C: 14 reactions and 11 genes.

1. 2 aminoadipate transaminase, EC 2.6.1.39
   2_Oxoadipate + L_Glutamate <-> L 2 Aminoadipate + 2_Oxoglutarate  (cytoplasm)

2. L aminoadipate semialdehyde dehydrogenase NADPH, EC 1.2.1.95, 1.2.1.
   L 2 Aminoadipate + ATP + H + Nicotinamide adenine dinucleotide phosphate reduced -> L 2 Aminoadipate 6 semialdehyde + AMP + NADP+ + Diphosphate  (cytoplasm)
   Genes: LYS2 and LYS5

3. saccharopine dehydrogenase NADP L glutamate forming, EC 1.5.1.10, 1.5.1.9
   L 2 Aminoadipate 6 semialdehyde + L_Glutamate + H + Nicotinamide adenine dinucleotide phosphate reduced <-> H2O + NADP+ + L_Saccharopine  (cytoplasm)
   Genes: LYS9

4. saccharopine dehydrogenase NAD L lysine forming, EC 1.5.1.7
   H2O + NAD+ + L_Saccharopine <-> 2_Oxoglutarate + H + L_Lysine + Nicotinamide adenine dinucleotide reduced  (cytoplasm)
   Genes: LYS1

5. L aminoadipate semialdehyde dehydrogenase NADH, EC 1.2.1.31
   L 2 Aminoadipate + ATP + H + Nicotinamide adenine dinucleotide reduced -> L 2 Aminoadipate 6 semialdehyde + AMP + NAD+ + Diphosphate  (cytoplasm)
   Genes: LYS2 and LYS5

6. 2 methylcitrate dehydratase mitochondrial
   2 Hydroxybutane 1 2 4 tricarboxylate <-> But 1 ene 1 2 4 tricarboxylate + H2O  (mitochondrion)

7. homoacontinate hydratase mitochondrial, EC 4.2.1.114, 4.2.1.36
   But 1 ene 1 2 4 tricarboxylate + H2O <-> Homoisocitrate  (mitochondrion)
   Genes: LYS4

8. homoisocitrate dehydrogenase, EC 1.1.1.155, 1.1.1.286, 1.1.1.87
   Homoisocitrate + NAD+ <-> H + Nicotinamide adenine dinucleotide reduced + Oxaloglutarate  (mitochondrion)
   Genes: LYS12

9. non enzymatic reaction, EC 1.1.1.286, 1.1.1.87
   H + Oxaloglutarate <-> 2_Oxoadipate + CO2  (mitochondrion)

10. L threonine deaminase mitochondrial, EC 4.3.1.19
   L_Threonine -> 2_Oxobutanoate + Ammonium  (mitochondrion)
   Genes: ILV1

11. 2 Oxobutanoate dehydrogenase
   2_Oxobutanoate + Coenzyme_A + NAD+ -> CO2 + Nicotinamide adenine dinucleotide reduced + Propanoyl_CoA  (mitochondrion)

12. threonine synthase, EC 4.2.3.1
   H2O + O Phospho L homoserine -> Phosphate + L_Threonine  (cytoplasm)
   Genes: THR4

13. Threonine aldolase
   L_Threonine -> Acetaldehyde + Glycine  (cytoplasm)
   Genes: GLY1

14. L threonine deaminase, EC 4.3.1.19
   L_Threonine -> 2_Oxobutanoate + Ammonium  (cytoplasm)
   Genes: CHA1 or SRY1

Genes: LYS2, LYS5, LYS4, LYS12, LYS9, LYS1, GLY1, CHA1, SRY1, ILV1, THR4

Subsystem: Threonine and Lysine Metabolism